One subsystem of The Consensus Genome-Scale Metabolic Model of Yeast (hongzhonglu/digital_cell_course), a genome-scale metabolic model of Saccharomyces cerevisiae S288C: 106 reactions and 9 genes.

1. myo-inositol-1-phosphate synthase, EC 5.5.1.4
   D-glucose 6-phosphate => 1D-myo-inositol 1-phosphate  (cytoplasm)
   Genes: INO1
   MetaNetX MNXR101571

2. myo-inositol 1-phosphatase, EC 3.1.3.25
   1D-myo-inositol 1-phosphate + H2O => myo-inositol + phosphate  (cytoplasm)
   Genes: INM2 or INM1
   Evidence: PMID 10844654
   KEGG R01185; MetaNetX MNXR101570

3. PI synthase (1-16:0, 2-16:1), ER membrane, EC 2.7.8.11
   CDP-diacylglycerol (1-16:0, 2-16:1) + myo-inositol => 2 H+ + CMP + 1-phosphatidyl-1D-myo-inositol (1-16:0, 2-16:1)  (endoplasmic reticulum membrane)
   Genes: PIS1
   Evidence: PMID 22345606
   Note: model.S(1281,1146) curated (PR #222)

4. PI synthase (1-16:1, 2-16:1), ER membrane, EC 2.7.8.11
   CDP-diacylglycerol (1-16:1, 2-16:1) + myo-inositol => 2 H+ + CMP + 1-phosphatidyl-1D-myo-inositol (1-16:1, 2-16:1)  (endoplasmic reticulum membrane)
   Genes: PIS1
   Evidence: PMID 22345606
   Note: model.S(1281,1147) curated (PR #222)

5. PI synthase (1-18:0, 2-16:1), ER membrane, EC 2.7.8.11
   CDP-diacylglycerol (1-18:0, 2-16:1) + myo-inositol => 2 H+ + CMP + 1-phosphatidyl-1D-myo-inositol (1-18:0, 2-16:1)  (endoplasmic reticulum membrane)
   Genes: PIS1
   Evidence: PMID 22345606
   Note: model.S(1281,1148) curated (PR #222)

6. PI synthase (1-18:1, 2-16:1), ER membrane, EC 2.7.8.11
   CDP-diacylglycerol (1-18:1, 2-16:1) + myo-inositol => 2 H+ + CMP + 1-phosphatidyl-1D-myo-inositol (1-18:1, 2-16:1)  (endoplasmic reticulum membrane)
   Genes: PIS1
   Evidence: PMID 22345606
   Note: model.S(1281,1149) curated (PR #222)

7. PI synthase (1-16:0, 2-18:1), ER membrane, EC 2.7.8.11
   CDP-diacylglycerol (1-16:0, 2-18:1) + myo-inositol => 2 H+ + CMP + 1-phosphatidyl-1D-myo-inositol (1-16:0, 2-18:1)  (endoplasmic reticulum membrane)
   Genes: PIS1
   Evidence: PMID 22345606
   Note: model.S(1281,1150) curated (PR #222)

8. PI synthase (1-16:1, 2-18:1), ER membrane, EC 2.7.8.11
   CDP-diacylglycerol (1-16:1, 2-18:1) + myo-inositol => 2 H+ + CMP + 1-phosphatidyl-1D-myo-inositol (1-16:1, 2-18:1)  (endoplasmic reticulum membrane)
   Genes: PIS1
   Evidence: PMID 22345606
   Note: model.S(1281,1151) curated (PR #222)

9. PI synthase (1-18:0, 2-18:1), ER membrane, EC 2.7.8.11
   CDP-diacylglycerol (1-18:0, 2-18:1) + myo-inositol => 2 H+ + CMP + 1-phosphatidyl-1D-myo-inositol (1-18:0, 2-18:1)  (endoplasmic reticulum membrane)
   Genes: PIS1
   Evidence: PMID 22345606
   Note: model.S(1281,1152) curated (PR #222)

10. PI synthase (1-18:1, 2-18:1), ER membrane, EC 2.7.8.11
   CDP-diacylglycerol (1-18:1, 2-18:1) + myo-inositol => 2 H+ + CMP + 1-phosphatidyl-1D-myo-inositol (1-18:1, 2-18:1)  (endoplasmic reticulum membrane)
   Genes: PIS1
   Evidence: PMID 22345606
   Note: model.S(1281,1153) curated (PR #222)

11. PI 3-P phosphatase (1-16:0, 2-16:1), ER membrane, EC 3.1.3.-
   H2O + 1-phosphatidyl-1D-myo-inositol 3-phosphate (1-16:0, 2-16:1) => 2 H+ + phosphate + 1-phosphatidyl-1D-myo-inositol (1-16:0, 2-16:1)  (endoplasmic reticulum membrane)
   Genes: SAC1
   Evidence: PMID 22345606
   Note: model.S(1281,1802) curated (PR #222)

12. PI 3-P phosphatase (1-16:1, 2-16:1), ER membrane, EC 3.1.3.-
   H2O + 1-phosphatidyl-1D-myo-inositol 3-phosphate (1-16:1, 2-16:1) => 2 H+ + phosphate + 1-phosphatidyl-1D-myo-inositol (1-16:1, 2-16:1)  (endoplasmic reticulum membrane)
   Genes: SAC1
   Evidence: PMID 22345606
   Note: model.S(1281,1803) curated (PR #222)

13. PI 3-P phosphatase (1-18:0, 2-16:1), ER membrane, EC 3.1.3.-
   H2O + 1-phosphatidyl-1D-myo-inositol 3-phosphate (1-18:0, 2-16:1) => 2 H+ + phosphate + 1-phosphatidyl-1D-myo-inositol (1-18:0, 2-16:1)  (endoplasmic reticulum membrane)
   Genes: SAC1
   Evidence: PMID 22345606
   Note: model.S(1281,1804) curated (PR #222)

14. PI 3-P phosphatase (1-18:1, 2-16:1), ER membrane, EC 3.1.3.-
   H2O + 1-phosphatidyl-1D-myo-inositol 3-phosphate (1-18:1, 2-16:1) => 2 H+ + phosphate + 1-phosphatidyl-1D-myo-inositol (1-18:1, 2-16:1)  (endoplasmic reticulum membrane)
   Genes: SAC1
   Evidence: PMID 22345606
   Note: model.S(1281,1805) curated (PR #222)

15. PI 3-P phosphatase (1-16:0, 2-18:1), ER membrane, EC 3.1.3.-
   H2O + 1-phosphatidyl-1D-myo-inositol 3-phosphate (1-16:0, 2-18:1) => 2 H+ + phosphate + 1-phosphatidyl-1D-myo-inositol (1-16:0, 2-18:1)  (endoplasmic reticulum membrane)
   Genes: SAC1
   Evidence: PMID 22345606
   Note: model.S(1281,1806) curated (PR #222)

16. PI 3-P phosphatase (1-16:1, 2-18:1), ER membrane, EC 3.1.3.-
   H2O + 1-phosphatidyl-1D-myo-inositol 3-phosphate (1-16:1, 2-18:1) => 2 H+ + phosphate + 1-phosphatidyl-1D-myo-inositol (1-16:1, 2-18:1)  (endoplasmic reticulum membrane)
   Genes: SAC1
   Evidence: PMID 22345606
   Note: model.S(1281,1807) curated (PR #222)

17. PI 3-P phosphatase (1-18:0, 2-18:1), ER membrane, EC 3.1.3.-
   H2O + 1-phosphatidyl-1D-myo-inositol 3-phosphate (1-18:0, 2-18:1) => 2 H+ + phosphate + 1-phosphatidyl-1D-myo-inositol (1-18:0, 2-18:1)  (endoplasmic reticulum membrane)
   Genes: SAC1
   Evidence: PMID 22345606
   Note: model.S(1281,1808) curated (PR #222)

18. PI 3-P phosphatase (1-18:1, 2-18:1), ER membrane, EC 3.1.3.-
   H2O + 1-phosphatidyl-1D-myo-inositol 3-phosphate (1-18:1, 2-18:1) => 2 H+ + phosphate + 1-phosphatidyl-1D-myo-inositol (1-18:1, 2-18:1)  (endoplasmic reticulum membrane)
   Genes: SAC1
   Evidence: PMID 22345606
   Note: model.S(1281,1809) curated (PR #222)

19. PI 3-P phosphatase (1-16:0, 2-16:1), Golgi membrane, EC 3.1.3.-
   H2O + 1-phosphatidyl-1D-myo-inositol 3-phosphate (1-16:0, 2-16:1) => phosphate + 2 H+ + 1-phosphatidyl-1D-myo-inositol (1-16:0, 2-16:1)  (Golgi membrane)
   Genes: SAC1
   Evidence: PMID 22345606
   Note: model.S(1640,1810) curated (PR #222)

20. PI 3-P phosphatase (1-16:1, 2-16:1), Golgi membrane, EC 3.1.3.-
   H2O + 1-phosphatidyl-1D-myo-inositol 3-phosphate (1-16:1, 2-16:1) => phosphate + 2 H+ + 1-phosphatidyl-1D-myo-inositol (1-16:1, 2-16:1)  (Golgi membrane)
   Genes: SAC1
   Evidence: PMID 22345606
   Note: model.S(1640,1811) curated (PR #222)

21. PI 3-P phosphatase (1-18:0, 2-16:1), Golgi membrane, EC 3.1.3.-
   H2O + 1-phosphatidyl-1D-myo-inositol 3-phosphate (1-18:0, 2-16:1) => phosphate + 2 H+ + 1-phosphatidyl-1D-myo-inositol (1-18:0, 2-16:1)  (Golgi membrane)
   Genes: SAC1
   Evidence: PMID 22345606
   Note: model.S(1640,1812) curated (PR #222)

22. PI 3-P phosphatase (1-18:1, 2-16:1), Golgi membrane, EC 3.1.3.-
   H2O + 1-phosphatidyl-1D-myo-inositol 3-phosphate (1-18:1, 2-16:1) => phosphate + 2 H+ + 1-phosphatidyl-1D-myo-inositol (1-18:1, 2-16:1)  (Golgi membrane)
   Genes: SAC1
   Evidence: PMID 22345606
   Note: model.S(1640,1813) curated (PR #222)

23. PI 3-P phosphatase (1-16:0, 2-18:1), Golgi membrane, EC 3.1.3.-
   H2O + 1-phosphatidyl-1D-myo-inositol 3-phosphate (1-16:0, 2-18:1) => phosphate + 2 H+ + 1-phosphatidyl-1D-myo-inositol (1-16:0, 2-18:1)  (Golgi membrane)
   Genes: SAC1
   Evidence: PMID 22345606
   Note: model.S(1640,1814) curated (PR #222)

24. PI 3-P phosphatase (1-16:1, 2-18:1), Golgi membrane, EC 3.1.3.-
   H2O + 1-phosphatidyl-1D-myo-inositol 3-phosphate (1-16:1, 2-18:1) => phosphate + 2 H+ + 1-phosphatidyl-1D-myo-inositol (1-16:1, 2-18:1)  (Golgi membrane)
   Genes: SAC1
   Evidence: PMID 22345606
   Note: model.S(1640,1815) curated (PR #222)

25. PI 3-P phosphatase (1-18:0, 2-18:1), Golgi membrane, EC 3.1.3.-
   H2O + 1-phosphatidyl-1D-myo-inositol 3-phosphate (1-18:0, 2-18:1) => phosphate + 2 H+ + 1-phosphatidyl-1D-myo-inositol (1-18:0, 2-18:1)  (Golgi membrane)
   Genes: SAC1
   Evidence: PMID 22345606
   Note: model.S(1640,1816) curated (PR #222)

26. PI 3-P phosphatase (1-18:1, 2-18:1), Golgi membrane, EC 3.1.3.-
   H2O + 1-phosphatidyl-1D-myo-inositol 3-phosphate (1-18:1, 2-18:1) => phosphate + 2 H+ + 1-phosphatidyl-1D-myo-inositol (1-18:1, 2-18:1)  (Golgi membrane)
   Genes: SAC1
   Evidence: PMID 22345606
   Note: model.S(1640,1817) curated (PR #222)

27. PI 4-P phosphatase (1-16:0, 2-16:1), ER membrane, EC 3.1.3.-
   H2O + 1-phosphatidyl-1D-myo-inositol 4-phosphate (1-16:0, 2-16:1) => 2 H+ + phosphate + 1-phosphatidyl-1D-myo-inositol (1-16:0, 2-16:1)  (endoplasmic reticulum membrane)
   Genes: SAC1
   Evidence: PMID 22345606
   Note: model.S(1281,1834) curated (PR #222)

28. PI 4-P phosphatase (1-16:1, 2-16:1), ER membrane, EC 3.1.3.-
   H2O + 1-phosphatidyl-1D-myo-inositol 4-phosphate (1-16:1, 2-16:1) => 2 H+ + phosphate + 1-phosphatidyl-1D-myo-inositol (1-16:1, 2-16:1)  (endoplasmic reticulum membrane)
   Genes: SAC1
   Evidence: PMID 22345606
   Note: model.S(1281,1835) curated (PR #222)

29. PI 4-P phosphatase (1-18:0, 2-16:1), ER membrane, EC 3.1.3.-
   H2O + 1-phosphatidyl-1D-myo-inositol 4-phosphate (1-18:0, 2-16:1) => 2 H+ + phosphate + 1-phosphatidyl-1D-myo-inositol (1-18:0, 2-16:1)  (endoplasmic reticulum membrane)
   Genes: SAC1
   Evidence: PMID 22345606
   Note: model.S(1281,1836) curated (PR #222)

30. PI 4-P phosphatase (1-18:1, 2-16:1), ER membrane, EC 3.1.3.-
   H2O + 1-phosphatidyl-1D-myo-inositol 4-phosphate (1-18:1, 2-16:1) => 2 H+ + phosphate + 1-phosphatidyl-1D-myo-inositol (1-18:1, 2-16:1)  (endoplasmic reticulum membrane)
   Genes: SAC1
   Evidence: PMID 22345606
   Note: model.S(1281,1837) curated (PR #222)

31. PI 4-P phosphatase (1-16:0, 2-18:1), ER membrane, EC 3.1.3.-
   H2O + 1-phosphatidyl-1D-myo-inositol 4-phosphate (1-16:0, 2-18:1) => 2 H+ + phosphate + 1-phosphatidyl-1D-myo-inositol (1-16:0, 2-18:1)  (endoplasmic reticulum membrane)
   Genes: SAC1
   Evidence: PMID 22345606
   Note: model.S(1281,1838) curated (PR #222)

32. PI 4-P phosphatase (1-16:1, 2-18:1), ER membrane, EC 3.1.3.-
   H2O + 1-phosphatidyl-1D-myo-inositol 4-phosphate (1-16:1, 2-18:1) => 2 H+ + phosphate + 1-phosphatidyl-1D-myo-inositol (1-16:1, 2-18:1)  (endoplasmic reticulum membrane)
   Genes: SAC1
   Evidence: PMID 22345606
   Note: model.S(1281,1839) curated (PR #222)

33. PI 4-P phosphatase (1-18:0, 2-18:1), ER membrane, EC 3.1.3.-
   H2O + 1-phosphatidyl-1D-myo-inositol 4-phosphate (1-18:0, 2-18:1) => 2 H+ + phosphate + 1-phosphatidyl-1D-myo-inositol (1-18:0, 2-18:1)  (endoplasmic reticulum membrane)
   Genes: SAC1
   Evidence: PMID 22345606
   Note: model.S(1281,1840) curated (PR #222)

34. PI 4-P phosphatase (1-18:1, 2-18:1), ER membrane, EC 3.1.3.-
   H2O + 1-phosphatidyl-1D-myo-inositol 4-phosphate (1-18:1, 2-18:1) => 2 H+ + phosphate + 1-phosphatidyl-1D-myo-inositol (1-18:1, 2-18:1)  (endoplasmic reticulum membrane)
   Genes: SAC1
   Evidence: PMID 22345606
   Note: model.S(1281,1841) curated (PR #222)

35. PI 4-P phosphatase (1-16:0, 2-16:1), Golgi membrane, EC 3.1.3.-
   H2O + 1-phosphatidyl-1D-myo-inositol 4-phosphate (1-16:0, 2-16:1) => phosphate + 2 H+ + 1-phosphatidyl-1D-myo-inositol (1-16:0, 2-16:1)  (Golgi membrane)
   Genes: SAC1
   Evidence: PMID 22345606
   Note: model.S(1640,1842) curated (PR #222)

36. PI 4-P phosphatase (1-16:1, 2-16:1), Golgi membrane, EC 3.1.3.-
   H2O + 1-phosphatidyl-1D-myo-inositol 4-phosphate (1-16:1, 2-16:1) => phosphate + 2 H+ + 1-phosphatidyl-1D-myo-inositol (1-16:1, 2-16:1)  (Golgi membrane)
   Genes: SAC1
   Evidence: PMID 22345606
   Note: model.S(1640,1843) curated (PR #222)

37. PI 4-P phosphatase (1-18:0, 2-16:1), Golgi membrane, EC 3.1.3.-
   H2O + 1-phosphatidyl-1D-myo-inositol 4-phosphate (1-18:0, 2-16:1) => phosphate + 2 H+ + 1-phosphatidyl-1D-myo-inositol (1-18:0, 2-16:1)  (Golgi membrane)
   Genes: SAC1
   Evidence: PMID 22345606
   Note: model.S(1640,1844) curated (PR #222)

38. PI 4-P phosphatase (1-18:1, 2-16:1), Golgi membrane, EC 3.1.3.-
   H2O + 1-phosphatidyl-1D-myo-inositol 4-phosphate (1-18:1, 2-16:1) => phosphate + 2 H+ + 1-phosphatidyl-1D-myo-inositol (1-18:1, 2-16:1)  (Golgi membrane)
   Genes: SAC1
   Evidence: PMID 22345606
   Note: model.S(1640,1845) curated (PR #222)

39. PI 4-P phosphatase (1-16:0, 2-18:1), Golgi membrane, EC 3.1.3.-
   H2O + 1-phosphatidyl-1D-myo-inositol 4-phosphate (1-16:0, 2-18:1) => phosphate + 2 H+ + 1-phosphatidyl-1D-myo-inositol (1-16:0, 2-18:1)  (Golgi membrane)
   Genes: SAC1
   Evidence: PMID 22345606
   Note: model.S(1640,1846) curated (PR #222)

40. PI 4-P phosphatase (1-16:1, 2-18:1), Golgi membrane, EC 3.1.3.-
   H2O + 1-phosphatidyl-1D-myo-inositol 4-phosphate (1-16:1, 2-18:1) => phosphate + 2 H+ + 1-phosphatidyl-1D-myo-inositol (1-16:1, 2-18:1)  (Golgi membrane)
   Genes: SAC1
   Evidence: PMID 22345606
   Note: model.S(1640,1847) curated (PR #222)

41. PI 4-P phosphatase (1-18:0, 2-18:1), Golgi membrane, EC 3.1.3.-
   H2O + 1-phosphatidyl-1D-myo-inositol 4-phosphate (1-18:0, 2-18:1) => phosphate + 2 H+ + 1-phosphatidyl-1D-myo-inositol (1-18:0, 2-18:1)  (Golgi membrane)
   Genes: SAC1
   Evidence: PMID 22345606
   Note: model.S(1640,1848) curated (PR #222)

42. PI 4-P phosphatase (1-18:1, 2-18:1), Golgi membrane, EC 3.1.3.-
   H2O + 1-phosphatidyl-1D-myo-inositol 4-phosphate (1-18:1, 2-18:1) => phosphate + 2 H+ + 1-phosphatidyl-1D-myo-inositol (1-18:1, 2-18:1)  (Golgi membrane)
   Genes: SAC1
   Evidence: PMID 22345606
   Note: model.S(1640,1849) curated (PR #222)

43. PI 3,5-P2 phosphatase (1-16:0, 2-16:1), cell envelope, EC 3.1.3.-, 3.1.3.36
   H2O + 1-phosphatidyl-1D-myo-inositol 3,5-bisphosphate (1-16:0, 2-16:1) => 2 H+ + 1-phosphatidyl-1D-myo-inositol 3-phosphate (1-16:0, 2-16:1) + phosphate  (cell envelope)
   Genes: INP52 or INP53
   Evidence: PMID 22345606
   Note: model.S(600,1850) curated (PR #222)

44. PI 3-P phosphatase (1-16:0, 2-16:1), cell envelope, EC 3.1.3.-, 3.1.3.36
   H2O + 1-phosphatidyl-1D-myo-inositol 3-phosphate (1-16:0, 2-16:1) => 2 H+ + 1-phosphatidyl-1D-myo-inositol (1-16:0, 2-16:1) + phosphate  (cell envelope)
   Genes: INP52 or INP53
   Evidence: PMID 22345606
   Note: model.S(600,1786) curated (PR #222)

45. PI 3,5-P2 phosphatase (1-16:1, 2-16:1), cell envelope, EC 3.1.3.-, 3.1.3.36
   H2O + 1-phosphatidyl-1D-myo-inositol 3,5-bisphosphate (1-16:1, 2-16:1) => 2 H+ + phosphate + 1-phosphatidyl-1D-myo-inositol 3-phosphate (1-16:1, 2-16:1)  (cell envelope)
   Genes: INP52 or INP53
   Evidence: PMID 22345606
   Note: model.S(600,1851) curated (PR #222)

46. PI 3-P phosphatase (1-16:1, 2-16:1), cell envelope, EC 3.1.3.-, 3.1.3.36
   H2O + 1-phosphatidyl-1D-myo-inositol 3-phosphate (1-16:1, 2-16:1) => 2 H+ + 1-phosphatidyl-1D-myo-inositol (1-16:1, 2-16:1) + phosphate  (cell envelope)
   Genes: INP52 or INP53
   Evidence: PMID 22345606
   Note: model.S(600,1787) curated (PR #222)

47. PI 3,5-P2 phosphatase (1-18:0, 2-16:1), cell envelope, EC 3.1.3.-, 3.1.3.36
   H2O + 1-phosphatidyl-1D-myo-inositol 3,5-bisphosphate (1-18:0, 2-16:1) => 2 H+ + phosphate + 1-phosphatidyl-1D-myo-inositol 3-phosphate (1-18:0, 2-16:1)  (cell envelope)
   Genes: INP52 or INP53
   Evidence: PMID 22345606
   Note: model.S(600,1852) curated (PR #222)

48. PI 3-P phosphatase (1-18:0, 2-16:1), cell envelope, EC 3.1.3.-, 3.1.3.36
   H2O + 1-phosphatidyl-1D-myo-inositol 3-phosphate (1-18:0, 2-16:1) => 2 H+ + 1-phosphatidyl-1D-myo-inositol (1-18:0, 2-16:1) + phosphate  (cell envelope)
   Genes: INP52 or INP53
   Evidence: PMID 22345606
   Note: model.S(600,1788) curated (PR #222)

49. PI 3,5-P2 phosphatase (1-18:1, 2-16:1), cell envelope, EC 3.1.3.-, 3.1.3.36
   H2O + 1-phosphatidyl-1D-myo-inositol 3,5-bisphosphate (1-18:1, 2-16:1) => 2 H+ + phosphate + 1-phosphatidyl-1D-myo-inositol 3-phosphate (1-18:1, 2-16:1)  (cell envelope)
   Genes: INP52 or INP53
   Evidence: PMID 22345606
   Note: model.S(600,1853) curated (PR #222)

50. PI 3-P phosphatase (1-18:1, 2-16:1), cell envelope, EC 3.1.3.-, 3.1.3.36
   H2O + 1-phosphatidyl-1D-myo-inositol 3-phosphate (1-18:1, 2-16:1) => 2 H+ + 1-phosphatidyl-1D-myo-inositol (1-18:1, 2-16:1) + phosphate  (cell envelope)
   Genes: INP52 or INP53
   Evidence: PMID 22345606
   Note: model.S(600,1789) curated (PR #222)

51. PI 3,5-P2 phosphatase (1-16:0, 2-18:1), cell envelope, EC 3.1.3.-, 3.1.3.36
   H2O + 1-phosphatidyl-1D-myo-inositol 3,5-bisphosphate (1-16:0, 2-18:1) => 2 H+ + phosphate + 1-phosphatidyl-1D-myo-inositol 3-phosphate (1-16:0, 2-18:1)  (cell envelope)
   Genes: INP52 or INP53
   Evidence: PMID 22345606
   Note: model.S(600,1854) curated (PR #222)

52. PI 3-P phosphatase (1-16:0, 2-18:1), cell envelope, EC 3.1.3.-, 3.1.3.36
   H2O + 1-phosphatidyl-1D-myo-inositol 3-phosphate (1-16:0, 2-18:1) => 2 H+ + 1-phosphatidyl-1D-myo-inositol (1-16:0, 2-18:1) + phosphate  (cell envelope)
   Genes: INP52 or INP53
   Evidence: PMID 22345606
   Note: model.S(600,1790) curated (PR #222)

53. PI 3,5-P2 phosphatase (1-16:1, 2-18:1), cell envelope, EC 3.1.3.-, 3.1.3.36
   H2O + 1-phosphatidyl-1D-myo-inositol 3,5-bisphosphate (1-16:1, 2-18:1) => 2 H+ + phosphate + 1-phosphatidyl-1D-myo-inositol 3-phosphate (1-16:1, 2-18:1)  (cell envelope)
   Genes: INP52 or INP53
   Evidence: PMID 22345606
   Note: model.S(600,1855) curated (PR #222)

54. PI 3-P phosphatase (1-16:1, 2-18:1), cell envelope, EC 3.1.3.-, 3.1.3.36
   H2O + 1-phosphatidyl-1D-myo-inositol 3-phosphate (1-16:1, 2-18:1) => 2 H+ + 1-phosphatidyl-1D-myo-inositol (1-16:1, 2-18:1) + phosphate  (cell envelope)
   Genes: INP52 or INP53
   Evidence: PMID 22345606
   Note: model.S(600,1791) curated (PR #222)

55. PI 3,5-P2 phosphatase (1-18:0, 2-18:1), cell envelope, EC 3.1.3.-, 3.1.3.36
   H2O + 1-phosphatidyl-1D-myo-inositol 3,5-bisphosphate (1-18:0, 2-18:1) => 2 H+ + phosphate + 1-phosphatidyl-1D-myo-inositol 3-phosphate (1-18:0, 2-18:1)  (cell envelope)
   Genes: INP52 or INP53
   Evidence: PMID 22345606
   Note: model.S(600,1856) curated (PR #222)

56. PI 3-P phosphatase (1-18:0, 2-18:1), cell envelope, EC 3.1.3.-, 3.1.3.36
   H2O + 1-phosphatidyl-1D-myo-inositol 3-phosphate (1-18:0, 2-18:1) => 2 H+ + 1-phosphatidyl-1D-myo-inositol (1-18:0, 2-18:1) + phosphate  (cell envelope)
   Genes: INP52 or INP53
   Evidence: PMID 22345606
   Note: model.S(600,1792) curated (PR #222)

57. PI 3,5-P2 phosphatase (1-18:1, 2-18:1), cell envelope, EC 3.1.3.-, 3.1.3.36
   H2O + 1-phosphatidyl-1D-myo-inositol 3,5-bisphosphate (1-18:1, 2-18:1) => 2 H+ + phosphate + 1-phosphatidyl-1D-myo-inositol 3-phosphate (1-18:1, 2-18:1)  (cell envelope)
   Genes: INP52 or INP53
   Evidence: PMID 22345606
   Note: model.S(600,1857) curated (PR #222)

58. PI 3-P phosphatase (1-18:1, 2-18:1), cell envelope, EC 3.1.3.-, 3.1.3.36
   H2O + 1-phosphatidyl-1D-myo-inositol 3-phosphate (1-18:1, 2-18:1) => 2 H+ + 1-phosphatidyl-1D-myo-inositol (1-18:1, 2-18:1) + phosphate  (cell envelope)
   Genes: INP52 or INP53
   Evidence: PMID 22345606
   Note: model.S(600,1793) curated (PR #222)

59. PI 3,5-P2 phosphatase (1-16:0, 2-16:1), cytoplasm, EC 3.1.3.-, 3.1.3.36
   H2O + 1-phosphatidyl-1D-myo-inositol 3,5-bisphosphate (1-16:0, 2-16:1) => 2 H+ + phosphate + 1-phosphatidyl-1D-myo-inositol 3-phosphate (1-16:0, 2-16:1)  (cytoplasm)
   Genes: INP52 or INP53
   Evidence: PMID 22345606
   Note: model.S(601,1858) curated (PR #222)

60. PI 3-P phosphatase (1-16:0, 2-16:1), cytoplasm, EC 3.1.3.-, 3.1.3.36, 3.1.3.64
   H2O + 1-phosphatidyl-1D-myo-inositol 3-phosphate (1-16:0, 2-16:1) => 2 H+ + phosphate + 1-phosphatidyl-1D-myo-inositol (1-16:0, 2-16:1)  (cytoplasm)
   Genes: YMR1 or INP52 or INP53
   Evidence: PMID 22345606
   Note: model.S(601,1794) curated (PR #222)

61. PI 3,5-P2 phosphatase (1-16:1, 2-16:1), cytoplasm, EC 3.1.3.-, 3.1.3.36
   H2O + 1-phosphatidyl-1D-myo-inositol 3,5-bisphosphate (1-16:1, 2-16:1) => 2 H+ + phosphate + 1-phosphatidyl-1D-myo-inositol 3-phosphate (1-16:1, 2-16:1)  (cytoplasm)
   Genes: INP52 or INP53
   Evidence: PMID 22345606
   Note: model.S(601,1859) curated (PR #222)

62. PI 3-P phosphatase (1-16:1, 2-16:1), cytoplasm, EC 3.1.3.-, 3.1.3.36, 3.1.3.64
   H2O + 1-phosphatidyl-1D-myo-inositol 3-phosphate (1-16:1, 2-16:1) => 2 H+ + phosphate + 1-phosphatidyl-1D-myo-inositol (1-16:1, 2-16:1)  (cytoplasm)
   Genes: YMR1 or INP52 or INP53
   Evidence: PMID 22345606
   Note: model.S(601,1795) curated (PR #222)

63. PI 3,5-P2 phosphatase (1-18:0, 2-16:1), cytoplasm, EC 3.1.3.-, 3.1.3.36
   H2O + 1-phosphatidyl-1D-myo-inositol 3,5-bisphosphate (1-18:0, 2-16:1) => 2 H+ + phosphate + 1-phosphatidyl-1D-myo-inositol 3-phosphate (1-18:0, 2-16:1)  (cytoplasm)
   Genes: INP52 or INP53
   Evidence: PMID 22345606
   Note: model.S(601,1860) curated (PR #222)

64. PI 3-P phosphatase (1-18:0, 2-16:1), cytoplasm, EC 3.1.3.-, 3.1.3.36, 3.1.3.64
   H2O + 1-phosphatidyl-1D-myo-inositol 3-phosphate (1-18:0, 2-16:1) => 2 H+ + phosphate + 1-phosphatidyl-1D-myo-inositol (1-18:0, 2-16:1)  (cytoplasm)
   Genes: YMR1 or INP52 or INP53
   Evidence: PMID 22345606
   Note: model.S(601,1796) curated (PR #222)

65. PI 3,5-P2 phosphatase (1-18:1, 2-16:1), cytoplasm, EC 3.1.3.-, 3.1.3.36
   H2O + 1-phosphatidyl-1D-myo-inositol 3,5-bisphosphate (1-18:1, 2-16:1) => 2 H+ + phosphate + 1-phosphatidyl-1D-myo-inositol 3-phosphate (1-18:1, 2-16:1)  (cytoplasm)
   Genes: INP52 or INP53
   Evidence: PMID 22345606
   Note: model.S(601,1861) curated (PR #222)

66. PI 3-P phosphatase (1-18:1, 2-16:1), cytoplasm, EC 3.1.3.-, 3.1.3.36, 3.1.3.64
   H2O + 1-phosphatidyl-1D-myo-inositol 3-phosphate (1-18:1, 2-16:1) => 2 H+ + phosphate + 1-phosphatidyl-1D-myo-inositol (1-18:1, 2-16:1)  (cytoplasm)
   Genes: YMR1 or INP52 or INP53
   Evidence: PMID 22345606
   Note: model.S(601,1797) curated (PR #222)

67. PI 3,5-P2 phosphatase (1-16:0, 2-18:1), cytoplasm, EC 3.1.3.-, 3.1.3.36
   H2O + 1-phosphatidyl-1D-myo-inositol 3,5-bisphosphate (1-16:0, 2-18:1) => 2 H+ + phosphate + 1-phosphatidyl-1D-myo-inositol 3-phosphate (1-16:0, 2-18:1)  (cytoplasm)
   Genes: INP52 or INP53
   Evidence: PMID 22345606
   Note: model.S(601,1862) curated (PR #222)

68. PI 3-P phosphatase (1-16:0, 2-18:1), cytoplasm, EC 3.1.3.-, 3.1.3.36, 3.1.3.64
   H2O + 1-phosphatidyl-1D-myo-inositol 3-phosphate (1-16:0, 2-18:1) => 2 H+ + phosphate + 1-phosphatidyl-1D-myo-inositol (1-16:0, 2-18:1)  (cytoplasm)
   Genes: YMR1 or INP52 or INP53
   Evidence: PMID 22345606
   Note: model.S(601,1798) curated (PR #222)

69. PI 3,5-P2 phosphatase (1-16:1, 2-18:1), cytoplasm, EC 3.1.3.-, 3.1.3.36
   H2O + 1-phosphatidyl-1D-myo-inositol 3,5-bisphosphate (1-16:1, 2-18:1) => 2 H+ + phosphate + 1-phosphatidyl-1D-myo-inositol 3-phosphate (1-16:1, 2-18:1)  (cytoplasm)
   Genes: INP52 or INP53
   Evidence: PMID 22345606
   Note: model.S(601,1863) curated (PR #222)

70. PI 3-P phosphatase (1-16:1, 2-18:1), cytoplasm, EC 3.1.3.-, 3.1.3.36, 3.1.3.64
   H2O + 1-phosphatidyl-1D-myo-inositol 3-phosphate (1-16:1, 2-18:1) => 2 H+ + phosphate + 1-phosphatidyl-1D-myo-inositol (1-16:1, 2-18:1)  (cytoplasm)
   Genes: YMR1 or INP52 or INP53
   Evidence: PMID 22345606
   Note: model.S(601,1799) curated (PR #222)

71. PI 3,5-P2 phosphatase (1-18:0, 2-18:1), cytoplasm, EC 3.1.3.-, 3.1.3.36
   H2O + 1-phosphatidyl-1D-myo-inositol 3,5-bisphosphate (1-18:0, 2-18:1) => 2 H+ + phosphate + 1-phosphatidyl-1D-myo-inositol 3-phosphate (1-18:0, 2-18:1)  (cytoplasm)
   Genes: INP52 or INP53
   Evidence: PMID 22345606
   Note: model.S(601,1864) curated (PR #222)

72. PI 3-P phosphatase (1-18:0, 2-18:1), cytoplasm, EC 3.1.3.-, 3.1.3.36, 3.1.3.64
   H2O + 1-phosphatidyl-1D-myo-inositol 3-phosphate (1-18:0, 2-18:1) => 2 H+ + phosphate + 1-phosphatidyl-1D-myo-inositol (1-18:0, 2-18:1)  (cytoplasm)
   Genes: YMR1 or INP52 or INP53
   Evidence: PMID 22345606
   Note: model.S(601,1800) curated (PR #222)

73. PI 3,5-P2 phosphatase (1-18:1, 2-18:1), cytoplasm, EC 3.1.3.-, 3.1.3.36
   H2O + 1-phosphatidyl-1D-myo-inositol 3,5-bisphosphate (1-18:1, 2-18:1) => 2 H+ + phosphate + 1-phosphatidyl-1D-myo-inositol 3-phosphate (1-18:1, 2-18:1)  (cytoplasm)
   Genes: INP52 or INP53
   Evidence: PMID 22345606
   Note: model.S(601,1865) curated (PR #222)

74. PI 3-P phosphatase (1-18:1, 2-18:1), cytoplasm, EC 3.1.3.-, 3.1.3.36, 3.1.3.64
   H2O + 1-phosphatidyl-1D-myo-inositol 3-phosphate (1-18:1, 2-18:1) => 2 H+ + phosphate + 1-phosphatidyl-1D-myo-inositol (1-18:1, 2-18:1)  (cytoplasm)
   Genes: YMR1 or INP52 or INP53
   Evidence: PMID 22345606
   Note: model.S(601,1801) curated (PR #222)

75. PI 4,5-P2 phosphatase (1-16:0, 2-16:1), cell envelope, EC 3.1.3.-, 3.1.3.36
   1-phosphatidyl-1D-myo-inositol 4,5-bisphosphate (1-16:0, 2-16:1) + H2O => 2 H+ + 1-phosphatidyl-1D-myo-inositol 4-phosphate (1-16:0, 2-16:1) + phosphate  (cell envelope)
   Genes: INP51 or INP52 or INP53
   Evidence: PMID 22345606
   Note: model.S(600,1866) curated (PR #222)

76. PI 4-P phosphatase (1-16:0, 2-16:1), cell envelope, EC 3.1.3.-, 3.1.3.36
   1-phosphatidyl-1D-myo-inositol 4-phosphate (1-16:0, 2-16:1) + H2O => 2 H+ + 1-phosphatidyl-1D-myo-inositol (1-16:0, 2-16:1) + phosphate  (cell envelope)
   Genes: INP52 or INP53
   Evidence: PMID 22345606
   Note: model.S(600,1818) curated (PR #222)

77. PI 4,5-P2 phosphatase (1-16:1, 2-16:1), cell envelope, EC 3.1.3.-, 3.1.3.36
   1-phosphatidyl-1D-myo-inositol 4,5-bisphosphate (1-16:1, 2-16:1) + H2O => 2 H+ + 1-phosphatidyl-1D-myo-inositol 4-phosphate (1-16:1, 2-16:1) + phosphate  (cell envelope)
   Genes: INP51 or INP52 or INP53
   Evidence: PMID 22345606
   Note: model.S(600,1867) curated (PR #222)

78. PI 4-P phosphatase (1-16:1, 2-16:1), cell envelope, EC 3.1.3.-, 3.1.3.36
   1-phosphatidyl-1D-myo-inositol 4-phosphate (1-16:1, 2-16:1) + H2O => 2 H+ + 1-phosphatidyl-1D-myo-inositol (1-16:1, 2-16:1) + phosphate  (cell envelope)
   Genes: INP52 or INP53
   Evidence: PMID 22345606
   Note: model.S(600,1819) curated (PR #222)

79. PI 4,5-P2 phosphatase (1-18:0, 2-16:1), cell envelope, EC 3.1.3.-, 3.1.3.36
   1-phosphatidyl-1D-myo-inositol 4,5-bisphosphate (1-18:0, 2-16:1) + H2O => 2 H+ + 1-phosphatidyl-1D-myo-inositol 4-phosphate (1-18:0, 2-16:1) + phosphate  (cell envelope)
   Genes: INP51 or INP52 or INP53
   Evidence: PMID 22345606
   Note: model.S(600,1868) curated (PR #222)

80. PI 4-P phosphatase (1-18:0, 2-16:1), cell envelope, EC 3.1.3.-, 3.1.3.36
   1-phosphatidyl-1D-myo-inositol 4-phosphate (1-18:0, 2-16:1) + H2O => 2 H+ + 1-phosphatidyl-1D-myo-inositol (1-18:0, 2-16:1) + phosphate  (cell envelope)
   Genes: INP52 or INP53
   Evidence: PMID 22345606
   Note: model.S(600,1820) curated (PR #222)

81. PI 4,5-P2 phosphatase (1-18:1, 2-16:1), cell envelope, EC 3.1.3.-, 3.1.3.36
   1-phosphatidyl-1D-myo-inositol 4,5-bisphosphate (1-18:1, 2-16:1) + H2O => 2 H+ + 1-phosphatidyl-1D-myo-inositol 4-phosphate (1-18:1, 2-16:1) + phosphate  (cell envelope)
   Genes: INP51 or INP52 or INP53
   Evidence: PMID 22345606
   Note: model.S(600,1869) curated (PR #222)

82. PI 4-P phosphatase (1-18:1, 2-16:1), cell envelope, EC 3.1.3.-, 3.1.3.36
   1-phosphatidyl-1D-myo-inositol 4-phosphate (1-18:1, 2-16:1) + H2O => 2 H+ + 1-phosphatidyl-1D-myo-inositol (1-18:1, 2-16:1) + phosphate  (cell envelope)
   Genes: INP52 or INP53
   Evidence: PMID 22345606
   Note: model.S(600,1821) curated (PR #222)

83. PI 4,5-P2 phosphatase (1-16:0, 2-18:1), cell envelope, EC 3.1.3.-, 3.1.3.36
   1-phosphatidyl-1D-myo-inositol 4,5-bisphosphate (1-16:0, 2-18:1) + H2O => 2 H+ + 1-phosphatidyl-1D-myo-inositol 4-phosphate (1-16:0, 2-18:1) + phosphate  (cell envelope)
   Genes: INP51 or INP52 or INP53
   Evidence: PMID 22345606
   Note: model.S(600,1870) curated (PR #222)

84. PI 4-P phosphatase (1-16:0, 2-18:1), cell envelope, EC 3.1.3.-, 3.1.3.36
   1-phosphatidyl-1D-myo-inositol 4-phosphate (1-16:0, 2-18:1) + H2O => 2 H+ + 1-phosphatidyl-1D-myo-inositol (1-16:0, 2-18:1) + phosphate  (cell envelope)
   Genes: INP52 or INP53
   Evidence: PMID 22345606
   Note: model.S(600,1822) curated (PR #222)

85. PI 4,5-P2 phosphatase (1-16:1, 2-18:1), cell envelope, EC 3.1.3.-, 3.1.3.36
   1-phosphatidyl-1D-myo-inositol 4,5-bisphosphate (1-16:1, 2-18:1) + H2O => 2 H+ + 1-phosphatidyl-1D-myo-inositol 4-phosphate (1-16:1, 2-18:1) + phosphate  (cell envelope)
   Genes: INP51 or INP52 or INP53
   Evidence: PMID 22345606
   Note: model.S(600,1871) curated (PR #222)

86. PI 4-P phosphatase (1-16:1, 2-18:1), cell envelope, EC 3.1.3.-, 3.1.3.36
   1-phosphatidyl-1D-myo-inositol 4-phosphate (1-16:1, 2-18:1) + H2O => 2 H+ + 1-phosphatidyl-1D-myo-inositol (1-16:1, 2-18:1) + phosphate  (cell envelope)
   Genes: INP52 or INP53
   Evidence: PMID 22345606
   Note: model.S(600,1823) curated (PR #222)

87. PI 4,5-P2 phosphatase (1-18:0, 2-18:1), cell envelope, EC 3.1.3.-, 3.1.3.36
   1-phosphatidyl-1D-myo-inositol 4,5-bisphosphate (1-18:0, 2-18:1) + H2O => 2 H+ + 1-phosphatidyl-1D-myo-inositol 4-phosphate (1-18:0, 2-18:1) + phosphate  (cell envelope)
   Genes: INP51 or INP52 or INP53
   Evidence: PMID 22345606
   Note: model.S(600,1872) curated (PR #222)

88. PI 4-P phosphatase (1-18:0, 2-18:1), cell envelope, EC 3.1.3.-, 3.1.3.36
   1-phosphatidyl-1D-myo-inositol 4-phosphate (1-18:0, 2-18:1) + H2O => 2 H+ + 1-phosphatidyl-1D-myo-inositol (1-18:0, 2-18:1) + phosphate  (cell envelope)
   Genes: INP52 or INP53
   Evidence: PMID 22345606
   Note: model.S(600,1824) curated (PR #222)

89. PI 4,5-P2 phosphatase (1-18:1, 2-18:1), cell envelope, EC 3.1.3.-, 3.1.3.36
   1-phosphatidyl-1D-myo-inositol 4,5-bisphosphate (1-18:1, 2-18:1) + H2O => 2 H+ + 1-phosphatidyl-1D-myo-inositol 4-phosphate (1-18:1, 2-18:1) + phosphate  (cell envelope)
   Genes: INP51 or INP52 or INP53
   Evidence: PMID 22345606
   Note: model.S(600,1873) curated (PR #222)

90. PI 4-P phosphatase (1-18:1, 2-18:1), cell envelope, EC 3.1.3.-, 3.1.3.36
   1-phosphatidyl-1D-myo-inositol 4-phosphate (1-18:1, 2-18:1) + H2O => 2 H+ + 1-phosphatidyl-1D-myo-inositol (1-18:1, 2-18:1) + phosphate  (cell envelope)
   Genes: INP52 or INP53
   Evidence: PMID 22345606
   Note: model.S(600,1825) curated (PR #222)

91. PI 4,5-P2 phosphatase (1-16:0, 2-16:1), cytoplasm, EC 3.1.3.-, 3.1.3.36
   H2O + 1-phosphatidyl-1D-myo-inositol 4,5-bisphosphate (1-16:0, 2-16:1) => 2 H+ + phosphate + 1-phosphatidyl-1D-myo-inositol 4-phosphate (1-16:0, 2-16:1)  (cytoplasm)
   Genes: INP51 or INP52 or INP53
   Evidence: PMID 22345606
   Note: model.S(601,1874) curated (PR #222)

92. PI 4-P phosphatase (1-16:0, 2-16:1), cytoplasm, EC 3.1.3.-, 3.1.3.36
   H2O + 1-phosphatidyl-1D-myo-inositol 4-phosphate (1-16:0, 2-16:1) => 2 H+ + phosphate + 1-phosphatidyl-1D-myo-inositol (1-16:0, 2-16:1)  (cytoplasm)
   Genes: INP52 or INP53
   Evidence: PMID 22345606
   Note: model.S(601,1826) curated (PR #222)

93. PI 4,5-P2 phosphatase (1-16:1, 2-16:1), cytoplasm, EC 3.1.3.-, 3.1.3.36
   H2O + 1-phosphatidyl-1D-myo-inositol 4,5-bisphosphate (1-16:1, 2-16:1) => 2 H+ + phosphate + 1-phosphatidyl-1D-myo-inositol 4-phosphate (1-16:1, 2-16:1)  (cytoplasm)
   Genes: INP51 or INP52 or INP53
   Evidence: PMID 22345606
   Note: model.S(601,1875) curated (PR #222)

94. PI 4-P phosphatase (1-16:1, 2-16:1), cytoplasm, EC 3.1.3.-, 3.1.3.36
   H2O + 1-phosphatidyl-1D-myo-inositol 4-phosphate (1-16:1, 2-16:1) => 2 H+ + phosphate + 1-phosphatidyl-1D-myo-inositol (1-16:1, 2-16:1)  (cytoplasm)
   Genes: INP52 or INP53
   Evidence: PMID 22345606
   Note: model.S(601,1827) curated (PR #222)

95. PI 4,5-P2 phosphatase (1-18:0, 2-16:1), cytoplasm, EC 3.1.3.-, 3.1.3.36
   H2O + 1-phosphatidyl-1D-myo-inositol 4,5-bisphosphate (1-18:0, 2-16:1) => 2 H+ + phosphate + 1-phosphatidyl-1D-myo-inositol 4-phosphate (1-18:0, 2-16:1)  (cytoplasm)
   Genes: INP51 or INP52 or INP53
   Evidence: PMID 22345606
   Note: model.S(601,1876) curated (PR #222)

96. PI 4-P phosphatase (1-18:0, 2-16:1), cytoplasm, EC 3.1.3.-, 3.1.3.36
   H2O + 1-phosphatidyl-1D-myo-inositol 4-phosphate (1-18:0, 2-16:1) => 2 H+ + phosphate + 1-phosphatidyl-1D-myo-inositol (1-18:0, 2-16:1)  (cytoplasm)
   Genes: INP52 or INP53
   Evidence: PMID 22345606
   Note: model.S(601,1828) curated (PR #222)

97. PI 4,5-P2 phosphatase (1-18:1, 2-16:1), cytoplasm, EC 3.1.3.-, 3.1.3.36
   H2O + 1-phosphatidyl-1D-myo-inositol 4,5-bisphosphate (1-18:1, 2-16:1) => 2 H+ + phosphate + 1-phosphatidyl-1D-myo-inositol 4-phosphate (1-18:1, 2-16:1)  (cytoplasm)
   Genes: INP51 or INP52 or INP53
   Evidence: PMID 22345606
   Note: model.S(601,1877) curated (PR #222)

98. PI 4-P phosphatase (1-18:1, 2-16:1), cytoplasm, EC 3.1.3.-, 3.1.3.36
   H2O + 1-phosphatidyl-1D-myo-inositol 4-phosphate (1-18:1, 2-16:1) => 2 H+ + phosphate + 1-phosphatidyl-1D-myo-inositol (1-18:1, 2-16:1)  (cytoplasm)
   Genes: INP52 or INP53
   Evidence: PMID 22345606
   Note: model.S(601,1829) curated (PR #222)

99. PI 4,5-P2 phosphatase (1-16:0, 2-18:1), cytoplasm, EC 3.1.3.-, 3.1.3.36
   H2O + 1-phosphatidyl-1D-myo-inositol 4,5-bisphosphate (1-16:0, 2-18:1) => 2 H+ + phosphate + 1-phosphatidyl-1D-myo-inositol 4-phosphate (1-16:0, 2-18:1)  (cytoplasm)
   Genes: INP51 or INP52 or INP53
   Evidence: PMID 22345606
   Note: model.S(601,1878) curated (PR #222)

100. PI 4-P phosphatase (1-16:0, 2-18:1), cytoplasm, EC 3.1.3.-, 3.1.3.36
   H2O + 1-phosphatidyl-1D-myo-inositol 4-phosphate (1-16:0, 2-18:1) => 2 H+ + phosphate + 1-phosphatidyl-1D-myo-inositol (1-16:0, 2-18:1)  (cytoplasm)
   Genes: INP52 or INP53
   Evidence: PMID 22345606
   Note: model.S(601,1830) curated (PR #222)

101. PI 4,5-P2 phosphatase (1-16:1, 2-18:1), cytoplasm, EC 3.1.3.-, 3.1.3.36
   H2O + 1-phosphatidyl-1D-myo-inositol 4,5-bisphosphate (1-16:1, 2-18:1) => 2 H+ + phosphate + 1-phosphatidyl-1D-myo-inositol 4-phosphate (1-16:1, 2-18:1)  (cytoplasm)
   Genes: INP51 or INP52 or INP53
   Evidence: PMID 22345606
   Note: model.S(601,1879) curated (PR #222)

102. PI 4-P phosphatase (1-16:1, 2-18:1), cytoplasm, EC 3.1.3.-, 3.1.3.36
   H2O + 1-phosphatidyl-1D-myo-inositol 4-phosphate (1-16:1, 2-18:1) => 2 H+ + phosphate + 1-phosphatidyl-1D-myo-inositol (1-16:1, 2-18:1)  (cytoplasm)
   Genes: INP52 or INP53
   Evidence: PMID 22345606
   Note: model.S(601,1831) curated (PR #222)

103. PI 4,5-P2 phosphatase (1-18:0, 2-18:1), cytoplasm, EC 3.1.3.-, 3.1.3.36
   H2O + 1-phosphatidyl-1D-myo-inositol 4,5-bisphosphate (1-18:0, 2-18:1) => 2 H+ + phosphate + 1-phosphatidyl-1D-myo-inositol 4-phosphate (1-18:0, 2-18:1)  (cytoplasm)
   Genes: INP51 or INP52 or INP53
   Evidence: PMID 22345606
   Note: model.S(601,1880) curated (PR #222)

104. PI 4-P phosphatase (1-18:0, 2-18:1), cytoplasm, EC 3.1.3.-, 3.1.3.36
   H2O + 1-phosphatidyl-1D-myo-inositol 4-phosphate (1-18:0, 2-18:1) => 2 H+ + phosphate + 1-phosphatidyl-1D-myo-inositol (1-18:0, 2-18:1)  (cytoplasm)
   Genes: INP52 or INP53
   Evidence: PMID 22345606
   Note: model.S(601,1832) curated (PR #222)

105. PI 4,5-P2 phosphatase (1-18:1, 2-18:1), cytoplasm, EC 3.1.3.-, 3.1.3.36
   H2O + 1-phosphatidyl-1D-myo-inositol 4,5-bisphosphate (1-18:1, 2-18:1) => 2 H+ + phosphate + 1-phosphatidyl-1D-myo-inositol 4-phosphate (1-18:1, 2-18:1)  (cytoplasm)
   Genes: INP51 or INP52 or INP53
   Evidence: PMID 22345606
   Note: model.S(601,1881) curated (PR #222)

106. PI 4-P phosphatase (1-18:1, 2-18:1), cytoplasm, EC 3.1.3.-, 3.1.3.36
   H2O + 1-phosphatidyl-1D-myo-inositol 4-phosphate (1-18:1, 2-18:1) => 2 H+ + phosphate + 1-phosphatidyl-1D-myo-inositol (1-18:1, 2-18:1)  (cytoplasm)
   Genes: INP52 or INP53
   Evidence: PMID 22345606
   Note: model.S(601,1833) curated (PR #222)

Genes: INM2, INM1, INO1, PIS1, INP52, INP53, YMR1, SAC1, INP51

Subsystem: Inositol phosphate metabolism